One subsystem of 85962.8 (emmamglass/Bacterial_Pathogens_GENRE_Database), a genome-scale metabolic model of Helicobacter pylori 26695: 17 reactions and 17 genes.
The model file names no subsystems; reactions are grouped by the subsystem or pathway that their identifiers have in BiGG, VMH, KEGG or MetaCyc, so a group may be only a fragment of its pathway.
The model names genes by KEGG entries, such as djj:COP05_06865. These are probably homologs, not this organism's own genes.

- Creatine + H2O -> Sarcosine + Urea in the cytosol. Creatine amidinohydrolase (EC 3.5.3.3), encoded by djj:COP05_06865 or mamo:A6B35_32655.
- NAD + 3-Phosphoglycerate <-> 3-Phosphonooxypyruvate + NADH + H+ in the cytosol. Phosphoglycerate Dehydrogenase (EC 1.1.1.95), encoded by hpy:HP0397.
- L-Homoserine + ATP -> ADP + H+ + O-Phospho-L-homoserine in the cytosol. ATP:L-homoserine O-phosphotransferase (EC 2.7.1.39), encoded by hpy:HP1050.
- O-Phospho-L-homoserine + H2O -> L-Threonine + Phosphate in the cytosol. O-Phospho-L-homoserine phospho-lyase (adding water) (EC 4.2.3.1, 4.2.99.2), encoded by hpy:HP0098.
- NAD + L-Homoserine <-> NADH + H+ + L-Aspartate4-semialdehyde in the cytosol. Homoserine Dehydrogenase (EC 1.1.1.3), encoded by hpy:HP0822.
- 4-Phospho-L-aspartate + NADPH + H+ <-> L-Aspartate4-semialdehyde + NADP + Phosphate in the cytosol. Aspartate-Semialdehyde Dehydrogenase (EC 1.2.1.11), encoded by hpy:HP1189 or kci:CKCE_0405.
- NADP + L-Homoserine <-> NADPH + H+ + L-Aspartate4-semialdehyde in the cytosol. Homoserine Dehydrogenase (EC 1.1.1.3), encoded by hpy:HP0822.
- phosphoserine + H2O -> Phosphate + L-Serine in the cytosol. L-O-Phosphoserine phosphohydrolase (EC 3.1.3.3), encoded by hpy:HP0652.
- L-Serine + CDP-diacylglycerol <-> ps_BS + CMP + H+ in the cytosol. Cdp-Diacylglycerol:L-Serine 3-Phosphatidyltransferase (EC 2.7.8.8), encoded by hpy:HP1071.
- L-Serine + Tetrahydrofolate <-> H2O + Glycine + 5-10-Methylenetetrahydrofolate in the cytosol. 5,10-Methylenetetrahydrofolate:glycine hydroxymethyltransferase (EC 2.1.2.1), encoded by hpy:HP0183.
- L-Glutamate + Glyoxalate <-> 2-Oxoglutarate + Glycine in the cytosol. Glycine Transaminase (EC 2.6.1.4, 2.6.1.44), encoded by pur:AOC03_11545.
- Glyoxalate + L-Serine <-> Hydroxypyruvate + Glycine in the cytosol. Serine--Glyoxylate Aminotransferase (EC 2.6.1.45), encoded by pur:AOC03_11545.
- Pyruvate + L-Serine <-> L-Alanine + Hydroxypyruvate in the cytosol. Serine--Pyruvate Aminotransferase (EC 2.6.1.51), encoded by pur:AOC03_11545.
- Glycerate + NAD <-> NADH + H+ + Hydroxypyruvate in the cytosol. D-Glycerate Dehydrogenase (EC 1.1.1.26, 1.1.1.29, 1.1.1.81), encoded by heo:C694_00470.
- L-Serine -> NH3 + Pyruvate in the cytosol. L-Serine Ammonia-Lyase (EC 4.2.1.13, 4.3.1.17, 4.3.1.19), encoded by hpy:HP0132.
- L-Serine + Indoleglycerol phosphate <-> H2O + L-Tryptophan + Glyceraldehyde3-phosphate in the cytosol. Tryptophan Synthase (EC 4.2.1.20), encoded by hpy:HP1277 or hpy:HP1278.
- ATP + L-Aspartate <-> ADP + 4-Phospho-L-aspartate in the cytosol. Aspartate Kinase (EC 2.7.2.4), encoded by hpy:HP1229.

Genes: hpy:HP1071, djj:COP05_06865, mamo:A6B35_32655, hpy:HP1189, kci:CKCE_0405, hpy:HP0397, hpy:HP0098, hpy:HP1050, hpy:HP0822, hpy:HP0183, hpy:HP0652, hpy:HP1229, hpy:HP0132, pur:AOC03_11545, heo:C694_00470, hpy:HP1277, hpy:HP1278

Subsystem: Glycine, serine and threonine metabolism